Cardiolipin Biosynthesis CL(10:0/16:1(11Z)/16:1(11Z)/18:1(11Z)) (PW005328)

Organism: Saccharomyces cerevisiae S288C
Source: YMDB

Proteins
Probable 1-acyl-sn-glycerol-3-phosphate acyltransferase (SLC1, YDL052C, P33333); Glycerol-3-phosphate O-acyltransferase 1 (GPT1, YBL011W, P32784); Glycerol-3-phosphate O-acyltransferase 2 (GPT2, YKR067W, P36148); Lysophospholipid acyltransferase (ALE1, YOR175C, Q08548); CDP-diacylglycerol--glycerol-3-phosphate 3-phosphatidyltransferase (PGS1, YCL004W, P25578); Phosphatidate cytidylyltransferase (CDS1, YBR029C, P38221); Cardiolipin synthase (CRD1, YDL142C, Q07560); Lipase 5 (TGL5, YOR081C, Q12043); Lipase 4 (TGL4, YKR089C, P36165); Phosphatidylglycerophosphatase GEP4, mitochondrial (GEP4, YHR100C, P38812); Taz1p (N1NWI7); Cld1p (N1P9W4); Mitochondrial distribution and morphology protein 35 (MDM35, YKL053C-A, O60200); Mitochondrial distribution and morphology protein 10 (MDM10, YAL010C, P18409); Maintenance of mitochondrial morphology protein 1 (MMM1, YLL006W, P41800); Mitochondrial distribution and morphology protein 34 (MDM34, YGL219C, P53083); Phosphatidate cytidylyltransferase, mitochondrial (TAM41, YGR046W, P53230); Protein UPS1, mitochondrial (UPS1, YLR193C, Q05776); Lysophosphatidic acid:oleoyl-CoA acyltransferase 1 (LOA1, YPR139C, Q06508); Mitochondrial distribution and morphology protein 12 (MDM12, YOL009C, Q92328)

Metabolites
Coenzyme A; Glycerol 3-phosphate; Pyrophosphate; LPA(16:0/0:0); Cytidine triphosphate; Palmityl-CoA; Dihydroxyacetone phosphate; Cytidine monophosphate; NADPH; NADP; hexadec-2-enoyl-CoA; palmitoyl-CoA; hydron; water; phosphate; PA(16:0/16:1(9Z)); CL(10:0/16:1(11Z)/16:1(11Z)/18:1(11Z)); 1-MLCL(0:0/16:0/16:0/16:0); 2-MLCL(16:0/16:0/16:0/0:0); CDP-DG(10:0/16:1(11Z)); CDP-DG(16:1(11Z)/18:1(11Z)); PA(10:0/16:1(11Z)); PGP(16:0/16:0); PG(16:0/16:0); Glycerone phosphate

Reactions of these enzymes among the pathway's metabolites
1. PA(10:0/16:1(11Z)) + Hydrogen Ion + Cytidine triphosphate => Pyrophosphate + CDP-DG(10:0/16:1(11Z)); enzyme: Phosphatidate cytidylyltransferase (CDS1), Phosphatidate cytidylyltransferase, mitochondrial (TAM41)
2. CDP-DG(10:0/16:1(11Z)) + Glycerol 3-phosphate => PGP(16:0/16:0) + Hydrogen Ion + Cytidine monophosphate; enzyme: CDP-diacylglycerol--glycerol-3-phosphate 3-phosphatidyltransferase (PGS1)
3. PGP(16:0/16:0) + water => phosphate + PG(16:0/16:0); enzyme: Phosphatidylglycerophosphatase GEP4, mitochondrial (GEP4)
4. PG(16:0/16:0) + CDP-DG(16:1(11Z)/18:1(11Z)) => Cytidine monophosphate + Hydrogen Ion + CL(10:0/16:1(11Z)/16:1(11Z)/18:1(11Z)); enzyme: Cardiolipin synthase (CRD1)
5. CL(10:0/16:1(11Z)/16:1(11Z)/18:1(11Z)) => 1-MLCL(0:0/16:0/16:0/16:0); enzyme: Cld1p (N1P9W4)
6. 2-MLCL(16:0/16:0/16:0/0:0) => CL(10:0/16:1(11Z)/16:1(11Z)/18:1(11Z)); enzyme: Taz1p (N1NWI7)